One subsystem of 484882.0 (lanl/friendlyNets), a genome-scale metabolic model of Falsiroseomonas stagni: 9 reactions and 16 genes.
The model file names no subsystems; reactions are grouped by the subsystem or pathway that their identifiers have in BiGG, VMH, KEGG or MetaCyc, so a group may be only a fragment of its pathway.

1. rxn41452_c0, EC 2.1.1.197
   S-Adenosyl-L-methionine + Malonyl-acyl-carrierprotein- → S-Adenosyl-homocysteine + Malonyl-acp-methyl-ester  (cytosol)

2. 3-oxo-glutaryl-[acp] methyl ester synthase
   Malonyl-acp-methyl-ester + Malonyl-acyl-carrierprotein- ⇌ CO2 + ACP + 3-Ketoglutaryl-ACP-methyl-ester  (cytosol)
   Genes: SFK23858.1 or SFL17420.1 or SFK23874.1

3. 3-oxo-glutaryl-[acp] methyl ester reductase, EC 1.1.1.100
   3-Ketoglutaryl-ACP-methyl-ester + NADPH + H+ ⇌ 3-Hydroxyglutaryl-ACP-methyl-ester + NADP  (cytosol)
   Genes: SFL17396.1

4. RXN-11477, EC 4.2.1.59
   3-Hydroxyglutaryl-ACP-methyl-ester → H2O + Enoylglutaryl-ACP-methyl-esters  (cytosol)
   Genes: SFK23888.1 or SFK68515.1

5. RXN-11478, EC 1.3.1.10
   Enoylglutaryl-ACP-methyl-esters + NADPH + H+ ⇌ Glutaryl-ACP-methyl-esters + NADP  (cytosol)
   Genes: SFK90609.1

6. RXN-11479, EC 2.3.1.41
   Malonyl-acyl-carrierprotein- + Glutaryl-ACP-methyl-esters → CO2 + ACP + 3-Ketopimeloyl-ACP-methyl-esters  (cytosol)

7. 3-oxo-pimeloyl-[acp] methyl ester reductase, EC 1.1.1.100
   3-Ketopimeloyl-ACP-methyl-esters + NADPH + H+ ⇌ NADP + 3-hydroxypimeloyl-ACP-methyl-esters  (cytosol)
   Genes: SFK77888.1 or SFK40896.1 or SFK27937.1 or SFK39906.1 or SFK96658.1 or SFK28042.1 or SFK21027.1 or SFK98437.1 or SFL15514.1 or SFL17396.1

8. RXN-11481, EC 4.2.1.59
   3-hydroxypimeloyl-ACP-methyl-esters → H2O + Enoylpimeloyl-ACP-methyl-esters  (cytosol)
   Genes: SFK23888.1 or SFK68515.1

9. RXN-11482, EC 1.3.1.10
   Enoylpimeloyl-ACP-methyl-esters + NADPH + H+ ⇌ O-[S-(6-methoxycarbonylhexanoyl)pantetheine-4'-phosphoryl]-L-serine(1-) residue + NADP  (cytosol)
   Genes: SFK90609.1

Subsystem: biotin biosynthesis I